Recon1_RPMI1640_FVA (opencobra/cobratoolbox): Glutathione Metabolism
Organism: Homo sapiens
10 reactions and 16 genes.

reaction | equation | compartment | EC | gene rule | PMID
Alanyl aminopeptidase (cys-gly) | Cys Gly C5H10N2O3S + H2O -> cys-L + Glycine | cytosol | 3.4.11.1, 3.4.11.2, 3.4.11.23 | ANPEP | -
Gamma-glutamylcysteine synthetase | ATP C10H12N5O13P3 + cys-L + glu-L -> ADP C10H12N5O10P2 + Gamma-L-Glutamyl-L-cysteine + H+ + Phosphate | cytosol | 6.3.2.2 | (GCLC) and (GCLM) | -
Glutathione synthetase | ATP C10H12N5O13P3 + Gamma-L-Glutamyl-L-cysteine + Glycine -> ADP C10H12N5O10P2 + Reduced glutathione + H+ + Phosphate | cytosol | 6.3.2.3 | GSS | -
GTHP | 2 Reduced glutathione + Hydrogen peroxide <-> Oxidized glutathione + 2 H2O | cytosol | - | (PRDX2) or (PRDX1) or (GPX2) or (GPX1) or (PRDX1) or (GPX1) or (PRDX1) or (PRDX2) or (GPX4) or (PRDX2) | -
G-glutamyltransferase (e) | ala-L [cytosol] + Reduced glutathione [cytosol] -> Cys Gly C5H10N2O3S [extracellular space] + 5 L Glutamyl L alanine C8H13N2O5 [extracellular space] | several | - | (GGT3P) or (GGT1) or (GGT1) or (GGT1) | -
Alanyl aminopeptidase (cys-gly) (e) | Cys Gly C5H10N2O3S + H2O -> cys-L + Glycine | extracellular space | 3.4.11.1, 3.4.11.2, 3.4.11.23 | ANPEP | -
Gamma-glutamylcyclotransferase | 5 L Glutamyl L alanine C8H13N2O5 [extracellular space] -> 5-Oxoproline [cytosol] + ala-L [cytosol] | several | - | GGCT | -
OPAHir | 5-Oxoproline + ATP C10H12N5O13P3 + 2 H2O -> ADP C10H12N5O10P2 + glu-L + H+ + Phosphate | cytosol | - | OPLAH | -
Glutathione peroxidase | 2 Reduced glutathione + Hydrogen peroxide -> Oxidized glutathione + 2 H2O | extracellular space | 1.11.1.9 | (GPX3) or (GPX6) | -
Glutathione peroxidase  mitochondria | 2 Reduced glutathione + Hydrogen peroxide -> Oxidized glutathione + 2 H2O | mitochondrion | 1.11.1.9 | (PRDX3) or (GPX4) or (PRDX3) | -